Murein Recycling in an organism or community that the file does not name
Subsystem of SRR9221950.asm1 (Gibbons-Lab/2021_microbiome_course_data), a genome-scale metabolic model of an organism or community that the file does not name. It holds 26 reactions and 24 genes.
The model file names no subsystems; reactions are grouped by the subsystem or pathway that their identifiers have in BiGG, VMH, KEGG or MetaCyc, so a group may be only a fragment of its pathway.

- D-Alanyl-D-alanine + H2O → 2 D-Alanine in the cytosol. D-alanine-D-alanine dipeptidase (EC 3.4.13.22), encoded by k79_117_90 or k79_44_27. Rhea 20661, 20662; KEGG R07651; MetaNetX MNXR95675.
- L-alanine-L-glutamate + H2O → L-Alanine + L-Glutamate in the cytosol. L-alanyl-gamma-L-glutamate peptidase (EC 3.4.13.18), encoded by k79_29_12 or k79_46_41. Rhea 29335, 29336; MetaNetX MNXR101011.
- H2O + Two disacharide linked murein units, pentapeptide crosslinked tetrapeptide (A2pm->D-ala) (middle of chain) → Two linked disacharide pentapeptide and tetrapeptide murein units (uncrosslinked, middle of chain) in the periplasm. Murein D,D-endopeptidase (murein5px4p) (periplasm), encoded by k79_117_101 or k79_89_11. MetaNetX MNXR101436.
- H2O + Three disacharide linked murein units (tetrapeptide crosslinked tetrapeptide (A2pm->D-ala) & tetrapeptide corsslinked tetrapeptide (A2pm->D-ala)) (middle of chain) → Three disacharide linked murein units (tetrapeptide crosslinked tetrapeptide (A2pm->D-ala), one uncrosslinked tetrapaptide) (middle of chain) in the periplasm. Murein D,D-endopeptidase (murein4px4px4p) (periplasm), encoded by k79_117_101 or k79_89_11. MetaNetX MNXR143211.
- Three disacharide linked murein units (tetrapeptide crosslinked tetrapeptide (A2pm->D-ala), one uncrosslinked tetrapaptide) (middle of chain) → N-Acetyl-D-glucosamine(anhydrous)N-Acetylmuramyl-tetrapeptide + Two disacharide linked murein units, tetrapeptide corsslinked tetrapeptide (A2pm->D-ala) (middle of chain) in the periplasm. Murein lytic transglycosylase (murein4px4p4p) (periplasm), no gene assigned. MetaNetX MNXR143248.
- N-Acetyl-D-glucosamine(anhydrous)N-Acetylmuramyl-tetrapeptide + H2O → L-alanine-D-glutamate-meso-2,6-diaminoheptanedioate-D-alanine + N-Acetyl-D-glucosamine(anhydrous)N-Acetylmuramic acid in the periplasm. N-Acetyl-D-glucosamine(anhydrous)N-Acetylmuramyl-tetrapeptide amidase (periplasm), encoded by k79_14_24 or k79_39_21 or k79_9_9. MetaNetX MNXR95546.
- L-alanine-D-glutamate-meso-2,6-diaminoheptanedioate-D-alanine [periplasm] + ATP [cytosol] + H2O [cytosol] → L-alanine-D-glutamate-meso-2,6-diaminoheptanedioate-D-alanine [cytosol] + ADP [cytosol] + H+ [cytosol] + Phosphate [cytosol]. Tetrapeptide (LalaDgluMdapDala) transport via ABC system (periplasm), encoded by k79_60_2 or k79_79_10 or (k79_128_79 and k79_79_11 and k79_79_9) or (k79_16_35 and k79_60_2 and k79_79_10) or (k79_128_79 and k79_64_43 and k79_79_11 and k79_79_9). MetaNetX MNXR95050.
- L-alanine-D-glutamate-meso-2,6-diaminoheptanedioate-D-alanine + H2O → L-alanine-D-glutamate-meso-2,6-diaminoheptanedioate + D-Alanine in the cytosol. Tetrapeptide L,D-carboxypeptidase, encoded by k79_144_65 or k79_54_129. MetaNetX MNXR95049.
- L-alanine-D-glutamate-meso-2,6-diaminoheptanedioate + ATP + UDP-N-acetylmuramate → ADP + H+ + Phosphate + UDP-N-acetylmuramoyl-L-alanyl-D-gamma-glutamyl-meso-2,6-diaminopimelate in the cytosol. UDP-N-acetylmuramate:L-alanyl-gamma-D-glutamyl-meso-diaminopimelate ligase, encoded by k79_144_184. MetaNetX MNXR143440.
- L-alanine-D-glutamate-meso-2,6-diaminoheptanedioate-D-alanine + ATP + UDP-N-acetylmuramate → ADP + H+ + Phosphate + UDP-N-acetylmuramoyl-L-alanyl-D-gamma-glutamyl-meso-2,6-diaminopimelate-D-alanine in the cytosol. UDP-N-acetylmuramate:L-alanyl-gamma-D-glutamyl-meso-diaminopimelate-D-alanine ligase, encoded by k79_144_184. MetaNetX MNXR143441.
- H2O + UDP-N-acetylmuramoyl-L-alanyl-D-gamma-glutamyl-meso-2,6-diaminopimelate-D-alanine → D-Alanine + UDP-N-acetylmuramoyl-L-alanyl-D-gamma-glutamyl-meso-2,6-diaminopimelate in the cytosol. UDP-N-acetylmuramoyl-L-alanyl-D-gamma-glutamyl-meso-2,6-diaminopimelate-D-alanine L,D-carboxypeptidase, encoded by k79_144_65 or k79_54_129. MetaNetX MNXR105116.
- N-Acetyl-D-glucosamine(anhydrous)N-Acetylmuramyl-tetrapeptide [periplasm] + H+ [periplasm] → N-Acetyl-D-glucosamine(anhydrous)N-Acetylmuramyl-tetrapeptide [cytosol] + H+ [cytosol]. GlcNAc-anhMurNAc tetrapeptide transport in via proton symport (periplasm), no gene assigned. MetaNetX MNXR95549.
- N-Acetyl-D-glucosamine(anhydrous)N-Acetylmuramyl-tetrapeptide + H2O → D-Alanine + N-Acetyl-D-glucosamine(anhydrous)N-Acetylmuramyl-tripeptide in the cytosol. N-Acetyl-D-glucosamine(anhydrous)N-Acetylmuramyl-tetrapeptide L,D-carboxypeptidase, encoded by k79_144_65 or k79_54_129. MetaNetX MNXR95547.
- N-Acetyl-D-glucosamine(anhydrous)N-Acetylmuramyl-tripeptide + H2O → L-alanine-D-glutamate-meso-2,6-diaminoheptanedioate + N-Acetyl-D-glucosamine(anhydrous)N-Acetylmuramic acid in the cytosol. N-Acetyl-D-glucosamine(anhydrous)N-Acetylmuramyl-tripeptide amidase, no gene assigned. MetaNetX MNXR95543.
- N-Acetyl-D-glucosamine(anhydrous)N-Acetylmuramic acid + H2O → N-Acetyl-D-glucosamine + 1,6-anhydrous-N-Acetylmuramate in the cytosol. N-Acetyl-D-glucosamine(anhydrous)N-Acetylmuramyl beta -1,4-N-acetylglucosaminidase, no gene assigned. MetaNetX MNXR95550.
- N-Acetyl-D-glucosamine + ATP → N-Acetyl-D-glucosamine 6-phosphate + ADP + H+ in the cytosol. N-acetylglucosamine kinase (EC 2.7.1.59), encoded by k79_128_73 or k79_52_33 or k79_9_1. Rhea 17417, 17418; KEGG R01201; MetaNetX MNXR95249.
- 1,6-anhydrous-N-Acetylmuramate + ATP + H2O → N-acetylmuramate 6-phosphate + ADP + H+ in the cytosol. 1,6-anhydrous-N-Acetylmuramate kinase, encoded by k79_52_38. MetaNetX MNXR95840.
- N-Acetyl-D-glucosamine(anhydrous)N-Acetylmuramyl-tetrapeptide + H2O → N-Acetyl-D-glucosamine + 1,6-anhydrous-N-Acetylmuramyl-tetrapeptide in the cytosol. N-Acetyl-D-glucosamine(anhydrous)N-Acetylmuramyl-tetrapeptide beta -1,4-N-acetylglucosaminidase, no gene assigned. MetaNetX MNXR95548.
- 1,6-anhydrous-N-Acetylmuramyl-tetrapeptide + H2O → D-Alanine + 1,6-anhydrous-N-Acetylmuramyl-tripeptide in the cytosol. Anhydrous-N-Acetylmuramyl-tetrapeptide L,D-carboxypeptidase, encoded by k79_144_65 or k79_54_129. MetaNetX MNXR95794.
- 1,6-anhydrous-N-Acetylmuramyl-tripeptide + H2O → L-alanine-D-glutamate-meso-2,6-diaminoheptanedioate + 1,6-anhydrous-N-Acetylmuramate in the cytosol. Anhydrous-N-Acetylmuramyl-tripeptide amidase, no gene assigned. MetaNetX MNXR95792.
- H2O + Two disacharide linked murein units, tetrapeptide corsslinked tetrapeptide (A2pm->D-ala) (middle of chain) → Two linked disacharide tetrapeptide murein units (uncrosslinked, middle of chain) in the periplasm. Murein D,D-endopeptidase (murein4px4p) (periplasm), encoded by k79_117_101 or k79_89_11. MetaNetX MNXR143210.
- Two linked disacharide tetrapeptide murein units (uncrosslinked, middle of chain) → 2 N-Acetyl-D-glucosamine(anhydrous)N-Acetylmuramyl-tetrapeptide in the periplasm. Murein lytic transglycosylase (murein4p4p) (periplasm), no gene assigned. MetaNetX MNXR143245.
- H2O + Two disacharide linked murein units, pentapeptide corsslinked tripeptide (A2pm->A2pm) (middle of chain) → Two linked disacharide pentapeptide and tripeptide murein units (uncrosslinked, middle of chain) in the periplasm. Murein L,D-endopeptidase (murein5px3p) (periplasm), encoded by k79_89_11 or k79_9_70. MetaNetX MNXR143243.
- Two linked disacharide tetrapeptide and tripeptide murein units (uncrosslinked, middle of chain) → N-Acetyl-D-glucosamine(anhydrous)N-Acetylmuramyl-tripeptide + N-Acetyl-D-glucosamine(anhydrous)N-Acetylmuramyl-tetrapeptide in the periplasm. Murein lytic transglycosylase (murein4p3p) (periplasm), no gene assigned. MetaNetX MNXR143246.
- N-Acetyl-D-glucosamine(anhydrous)N-Acetylmuramyl-tripeptide + H2O → L-alanine-D-glutamate-meso-2,6-diaminoheptanedioate + N-Acetyl-D-glucosamine(anhydrous)N-Acetylmuramic acid in the periplasm. N-Acetyl-D-glucosamine(anhydrous)N-Acetylmuramyl-tripeptide amidase (periplasm), encoded by k79_14_24 or k79_39_21 or k79_9_9. MetaNetX MNXR95543.
- L-alanine-D-glutamate-meso-2,6-diaminoheptanedioate [periplasm] + ATP [cytosol] + H2O [cytosol] → L-alanine-D-glutamate-meso-2,6-diaminoheptanedioate [cytosol] + ADP [cytosol] + H+ [cytosol] + Phosphate [cytosol]. Tripeptide (LalaDgluMdap) transport via ABC system (periplasm), encoded by k79_60_2 or k79_79_10 or (k79_16_35 and k79_60_2 and k79_79_10) or (k79_128_79 and k79_64_43 and k79_79_11 and k79_79_9). MetaNetX MNXR94970.